Cardiolipin Biosynthesis CL(a-13:0/15:0/i-15:0/17:0) (SMP0232178)

Organism: Homo sapiens
Category: Metabolite Pathway / Metabolic

Summary:
Cardiolipin (CL) is an important component of the inner mitochondrial membrane where it constitutes about 20% of the total lipid composition. It is essential for the optimal function of numerous enzymes that are involved in mitochondrial energy metabolism (Wikipedia). Cardiolipin biosynthesis occurs mainly in the mitochondria, but there also exists an alternative synthesis route for CDP-diacylglycerol that takes place in the endoplasmic reticulum. This second route may supplement this pathway. All membrane-localized enzymes are coloured dark green in the image. First, dihydroxyacetone phosphate (or glycerone phosphate) from glycolysis is used by the cytosolic enzyme glycerol-3-phosphate dehydrogenase [NAD(+)] to synthesize sn-glycerol 3-phosphate. Second, the mitochondrial outer membrane enzyme glycerol-3-phosphate acyltransferase esterifies an acyl-group to the sn-1 position of sn-glycerol 3-phosphate to form 1-acyl-sn-glycerol 3-phosphate (lysophosphatidic acid or LPA). Third, the enzyme 1-acyl-sn-glycerol-3-phosphate acyltransferase converts LPA into phosphatidic acid (PA or 1,2-diacyl-sn-glycerol 3-phosphate) by esterifying an acyl-group to the sn-2 position of the glycerol backbone. PA is then transferred to the inner mitochondrial membrane to continue cardiolipin synthesis. Fourth, magnesium-dependent phosphatidate cytidylyltransferase catalyzes the conversion of PA into CDP-diacylglycerol. Fifth, CDP-diacylglycerol--glycerol-3-phosphate 3-phosphatidyltransferase synthesizes phosphatidylglycerophosphate (PGP). Sixth, phosphatidylglycerophosphatase and protein-tyrosine phosphatase dephosphorylates PGP to form phosphatidylglycerol (PG). Last, cardiolipin synthase catalyzes the synthesis of cardiolipin by transferring a phosphatidyl group from a second CDP-diacylglycerol to PG. It requires a divalent metal cation cofactor.

Proteins:
Glycerol-3-phosphate dehydrogenase [NAD(+)], cytoplasmic (GPD1, P21695); 1-Acyl-sn-glycerol-3-phosphate acyltransferase epsilon (AGPAT5, Q9NUQ2); Phosphatidate cytidylyltransferase 2 (CDS2, O95674); CDP-diacylglycerol--glycerol-3-phosphate 3-phosphatidyltransferase, mitochondrial (PGS1, Q32NB8); Phosphatidylglycerophosphatase and protein-tyrosine phosphatase 1 (PTPMT1, Q8WUK0); Cardiolipin synthase (CRLS1, Q9UJA2); Glycerol-3-phosphate acyltransferase

Genes in the diagram:
GPAM

Metabolites:
Anteisotridecanoyl-CoA; Coenzyme A; Cytidine monophosphate; Cytidine triphosphate; Dihydroxyacetone phosphate; Glycerol 3-phosphate; Hydrogen Ion; LysoPA(a-13:0/0:0); NAD; NADH; Pentadecanoyl-CoA; PG(16:0/16:0); Phosphate; Pyrophosphate; Water

Reactions among these elements:
1. Dihydroxyacetone phosphate + NADH => Glycerol 3-phosphate + NAD; catalysed by Glycerol-3-phosphate dehydrogenase [NAD(+)], cytoplasmic (GPD1)
2. Anteisotridecanoyl-CoA + Glycerol 3-phosphate => Coenzyme A + LysoPA(a-13:0/0:0); catalysed by Glycerol-3-phosphate acyltransferase (GPAM)

References:
PMID 16678169, PMID 21173190, PMID 22409430, PMID 16460752, PMID 24549054, PMID 7772607, PMID 14702039, PMID 17974005